One subsystem of AGORA2 Bacillus thuringiensis HD 789, a genome-scale metabolic model of Bacillus thuringiensis HD 789, version 2.01: 9 reactions and 11 genes.

1. 4-hydroxy-tetrahydrodipicolinate synthase
   L-Aspartate 4-semialdehyde + Pyruvate ⇌ 4-hydroxy-tetrahydrodipicolinate + Water + proton  (cytosol)
   Genes: 1217737.3.3429.peg

2. 4-hydroxy-tetrahydrodipicolinate reductase
   4-hydroxy-tetrahydrodipicolinate + proton + Nicotinamide adenine dinucleotide - reduced ⇌ Water + Nicotinamide adenine dinucleotide + 2,3,4,5-Tetrahydrodipicolinate  (cytosol)
   Genes: 1217737.3.1084.peg

3. L,L-diaminopimelate aminotransferase (irreversible)
   L-glutamate + Water + proton + 2,3,4,5-Tetrahydrodipicolinate → LL-2,6-Diaminoheptanedioate + 2-Oxoglutarate  (cytosol)
   Genes: 1217737.3.3658.peg

4. diaminopimelate epimerase, EC 5.1.1.7
   LL-2,6-Diaminoheptanedioate ⇌ meso-2,6-Diaminoheptanedioate  (cytosol)
   Genes: BTF1_RS22870

5. diaminopimelate decarboxylase, EC 4.1.1.20
   meso-2,6-Diaminoheptanedioate + proton → Carbon dioxide + L-lysine  (cytosol)
   Genes: 1217737.3.1802_22.peg or 1217737.3.2162_21.peg or 1217737.3.2553_21.peg

6. Lysine 2,3-aminomutase (EC 5.4.3.2)
   L-lysine ⇌ (3S)-3,6-Diaminohexanoate  (cytosol)
   Genes: BTF1_RS08680

7. lysine decarboxylase, EC 4.1.1.18
   proton + L-lysine → 1,5-Diaminopentane + Carbon dioxide  (cytosol)
   Genes: BTF1_RS17730

8. Acetyl-L,L-diaminopimelate aminotransferase, EC 2.6.1.-
   2-Oxoglutarate + N6-Acetyl-LL-2,6-diaminoheptanedioate ⇌ N Acetyl L 2 amino 6 oxopimelate + L-glutamate  (cytosol)
   Genes: 1217737.3.3657.peg

9. N-acetyl-L,L-diaminopimelate deacetylase irreversible
   Water + N6-Acetyl-LL-2,6-diaminoheptanedioate → LL-2,6-Diaminoheptanedioate + Acetate  (cytosol)
   Genes: 1217737.3.4667_17.peg

Genes: 1217737.3.3658.peg, 1217737.3.1084.peg, 1217737.3.3429.peg, 1217737.3.3657.peg, 1217737.3.4667_17.peg, 1217737.3.1802_22.peg, 1217737.3.2162_21.peg, 1217737.3.2553_21.peg, BTF1_RS22870, BTF1_RS08680, BTF1_RS17730

Subsystem: Lysine metabolism